One subsystem of 2702.472 (emmamglass/bacterialvaginosis_interactions), a genome-scale metabolic model of Gardnerella vaginalis: 12 reactions and 9 genes.
The model file names no subsystems; reactions are grouped by the subsystem or pathway that their identifiers have in BiGG, VMH, KEGG or MetaCyc, so a group may be only a fragment of its pathway.
The model names genes by KEGG entries, such as lagg:B0E33_10030. These are probably homologs, not this organism's own genes.

1. 4-Guanidinobutanamide amidohydrolase, EC 3.5.1.4
   4-Guanidinobutanamide + H2O -> 4-Guanidinobutanoate + NH3  (cytosol)
   Genes: lagg:B0E33_10030

2. Acetyl-Coa:Putrescine N-Acetyltransferase, EC 2.3.1.57
   Putrescine + Acetyl-CoA -> N-Acetylputrescine + CoA + H+  (cytosol)
   Genes: vmi:AL543_00640

3. rxn05124, EC 1.4.3.-, 1.4.3.M3
   gamma-L-Glutamylputrescine + H2O + O2 -> gamma-glutamyl-gamma-butyraldehyde + H2O2 + NH3  (cytosol)
   Genes: bac:BamMC406_5161

4. HPROa, EC 1.5.1.2
   trans-4-Hydroxy-L-proline + NAD <-> 3-Hydroxy-L-1-pyrroline-5-carboxylate + NADH + 2 H+  (cytosol)
   Genes: gva:HMPREF0424_0647

5. L-hydroxyproline dehydrogenase (NADP), EC 1.5.1.2
   NADP + trans-4-Hydroxy-L-proline <-> NADPH + 2 H+ + 3-Hydroxy-L-1-pyrroline-5-carboxylate  (cytosol)
   Genes: gva:HMPREF0424_0647

6. L-erythro-4-Hydroxyglutamate:2-oxoglutarate aminotransferase, EC 2.6.1.1, 2.6.1.23
   (2S,4R)-2-amino-4-hydroxypentanedioate + 2-Oxoglutarate <-> (2R)-2-hydroxy-4-oxopentanedioate + L-Glutamate  (cytosol)
   Genes: gva:HMPREF0424_1220

7. ATP-L-glutamate 5-phosphotransferase, EC 2.7.2.11
   ATP + L-Glutamate <-> ADP + L-Glutamyl 5-phosphate  (cytosol)
   Genes: gva:HMPREF0424_1221

8. Glutamate-5-Semialdehyde Dehydrogenase, Glyoxysome, EC 1.2.1.41
   L-Glutamyl 5-phosphate + NADPH + H+ -> L-Glutamate5-semialdehyde + NADP + Phosphate  (cytosol)
   Genes: gva:HMPREF0424_1018

9. L-Ornithine Ammonia-Lyase (Cyclizing; L-Proline-Forming), EC 4.3.1.12
   Ornithine -> L-Proline + NH3  (cytosol)
   Genes: car:cauri_1343

10. Proline Racemase, EC 5.1.1.4
   L-Proline -> D-Proline  (cytosol)
   Genes: hdi:HDIA_0807

11. 1-pyrroline-5-carboxylate reductase, EC 1.5.1.2
   NADP + L-Proline <-> 1-Pyrroline-5-carboxylate + NADPH + 2 H+  (cytosol)
   Genes: gva:HMPREF0424_0647

12. 1-pyrroline-5-carboxylate reductase, EC 1.5.1.2
   NAD + L-Proline <-> NADH + 2 H+ + 1-Pyrroline-5-carboxylate  (cytosol)
   Genes: gva:HMPREF0424_0647

Subsystem: Arginine and proline metabolism